AGORA2 Escherichia coli MP021017 12: Benzoate degradation
Organism: Escherichia coli MP021017 12
3 reactions and 2 genes.

reaction | equation | compartment | EC | gene rule | PMID
3-oxoadipyl-CoA thiolase | Coenzyme A + 3-Oxoadipyl-CoA → Acetyl-CoA + Succinyl-CoA | cytosol | 2.3.1.174 | - | -
1,2-dihydrodihydroxybenzoate dehydrogenase | cis-1,2-dihydroxycyclohexa-3,5-diene-1-carboxylate + Nicotinamide adenine dinucleotide → Catechol + Carbon dioxide + proton + Nicotinamide adenine dinucleotide - reduced | cytosol | 1.3.1.25 | WP_000347657.1 | -
benzoylformate carboxy-lyase | Benzoylformate + proton ⇌ Benzaldehyde + Carbon dioxide | cytosol | - | ECMP02101712_RS14300 | -